AGORA 1.03 Butyricicoccus pullicaecorum 1.2: Transport, extracellular
Organism: Butyricicoccus pullicaecorum 1.2
153 reactions and 104 genes.

- 1,2-Diacyl-sn-glycerol (dioctadecanoyl, n-C18:0) [extracellular space] -> 1,2-Diacyl-sn-glycerol (dioctadecanoyl, n-C18:0) [cytosol]. 1,2 diacylglycerol transport (extracellular to cytoplasm, n-C18:0), no gene assigned.
- 2-Demethylmenaquinone 8 [extracellular space] + ATP [cytosol] + H2O [cytosol] -> 2-Demethylmenaquinone 8 [cytosol] + ADP [cytosol] + H+ [cytosol] + phosphate [cytosol]. 2-Demethylmenaquinone 8 uptake via ABC transporter, no gene assigned.
- 2-Oxobutanoate [extracellular space] + H+ [extracellular space] <-> 2-Oxobutanoate [cytosol] + H+ [cytosol]. 2-Oxobutanoate transport via proton symport, reversible, no gene assigned.
- 3-methyl-2-oxopentanoate [extracellular space] + H+ [extracellular space] <-> 3-methyl-2-oxopentanoate [cytosol] + H+ [cytosol]. 3-Methyl-2-oxopentanoate transport via proton symport reversible, no gene assigned.
- 4-hydroxybenzoate [extracellular space] + H+ [extracellular space] <-> 4-hydroxybenzoate [cytosol] + H+ [cytosol]. 4-Hydroxybenzoate transport via proton symport, no gene assigned.
- acetaldehyde [extracellular space] <-> acetaldehyde [cytosol]. Acetaldehyde Reversible Transport, no gene assigned.
- N-acetyl-D-glucosamine [extracellular space] + Phosphoenolpyruvate [cytosol] -> N-acetyl-D-glucosamine 6-phosphate(2-) [cytosol] + pyruvate [cytosol]. N-Acetyl-D-glucosamine transport via PEP:Pyr PTS, encoded by (g.31101.CDS.2087 or g.31101.CDS.1948) and g.31101.CDS.572 and (g.31101.CDS.1750 or g.31101.CDS.777) and (g.31101.CDS.777 or g.31101.CDS.1750).
- acetate [extracellular space] + H+ [extracellular space] <-> acetate [cytosol] + H+ [cytosol]. Acetate Reversible Transport via Proton Symport, no gene assigned.
- Adenine [extracellular space] + H+ [extracellular space] <-> Adenine [cytosol] + H+ [cytosol]. adenine transport in via proton symport, reversible, no gene assigned.
- Adenosylcobalamin [extracellular space] + ATP [cytosol] + H2O [cytosol] -> Adenosylcobalamin [cytosol] + ADP [cytosol] + H+ [cytosol] + phosphate [cytosol]. Adenosylcobalamin transport via ABC system, encoded by g.31101.CDS.1477 and g.31101.CDS.1023 and unknown gene.
- L-alanyl-L-aspartate [extracellular space] + ATP [cytosol] + H2O [cytosol] -> ADP [cytosol] + L-alanyl-L-aspartate [cytosol] + H+ [cytosol] + phosphate [cytosol]. L-alanyl-L-aspartate transport via ABC system, encoded by g.31101.CDS.1837 or g.31101.CDS.1027.
- L-alanyl-L-glutamine [extracellular space] + ATP [cytosol] + H2O [cytosol] -> ADP [cytosol] + L-alanyl-L-glutamine [cytosol] + H+ [cytosol] + phosphate [cytosol]. L-alanyl-L-glutamine transport via ABC system, encoded by g.31101.CDS.1837 or g.31101.CDS.1027.
- L-alanyl-L-glutamate [extracellular space] + ATP [cytosol] + H2O [cytosol] -> ADP [cytosol] + L-alanyl-L-glutamate [cytosol] + H+ [cytosol] + phosphate [cytosol]. L-alanyl-L-glutamate transport via ABC system, encoded by g.31101.CDS.1837 or g.31101.CDS.1027.
- L-alanylglycine [extracellular space] + ATP [cytosol] + H2O [cytosol] -> ADP [cytosol] + L-alanylglycine [cytosol] + H+ [cytosol] + phosphate [cytosol]. L-alanylglycine transport via ABC system, encoded by g.31101.CDS.1837 or g.31101.CDS.1027.
- L-alanyl-L-histidine [extracellular space] + ATP [cytosol] + H2O [cytosol] -> ADP [cytosol] + L-alanyl-L-histidine [cytosol] + H+ [cytosol] + phosphate [cytosol]. L-alanyl-L-histidine transport via ABC system, encoded by g.31101.CDS.1837 or g.31101.CDS.1027.
- L-alanyl-L-leucine [extracellular space] + ATP [cytosol] + H2O [cytosol] -> ADP [cytosol] + L-alanyl-L-leucine [cytosol] + H+ [cytosol] + phosphate [cytosol]. L-alanyl-L-leucine transport via ABC system, encoded by g.31101.CDS.1837 or g.31101.CDS.1027.
- L-alanyl-L-threonine [extracellular space] + ATP [cytosol] + H2O [cytosol] -> ADP [cytosol] + L-alanyl-L-threonine [cytosol] + H+ [cytosol] + phosphate [cytosol]. L-alanyl-L-threonine transport via ABC system, encoded by g.31101.CDS.1837 or g.31101.CDS.1027.
- L-alanine [extracellular space] + H+ [extracellular space] <-> L-alanine [cytosol] + H+ [cytosol]. L-Alanine Reversible Transport via Proton Symport, no gene assigned.
- Allantoin [extracellular space] + H+ [extracellular space] <-> Allantoin [cytosol] + H+ [cytosol]. Allatoin transport in via proton symport, encoded by g.31101.CDS.1990 or g.31101.CDS.615.
- AMP [extracellular space] + H+ [extracellular space] -> AMP [cytosol] + H+ [cytosol]. AMP transport in via proton symport, irreversible, no gene assigned.
- Arbutin [extracellular space] + Phosphoenolpyruvate [cytosol] -> Arbutin 6-phosphate [cytosol] + pyruvate [cytosol]. arbutin transport via PEP:Pyr PTS, encoded by g.31101.CDS.572 and (g.31101.CDS.863 or g.31101.CDS.452 or g.31101.CDS.1025 or g.31101.CDS.2881 or g.31101.CDS.761 or g.31101.CDS.2327) and (g.31101.CDS.1948 or g.31101.CDS.2087) and (g.31101.CDS.2881 or g.31101.CDS.1025 or g.31101.CDS.452 or g.31101.CDS.863 or g.31101.CDS.2327 or g.31101.CDS.761) and (g.31101.CDS.761 or g.31101.CDS.2327 or g.31101.CDS.452 or g.31101.CDS.863 or g.31101.CDS.2881 or g.31101.CDS.1025).
- L-arabinose [extracellular space] + ATP [cytosol] + H2O [cytosol] -> ADP [cytosol] + L-arabinose [cytosol] + H+ [cytosol] + phosphate [cytosol]. L-arabinose transport via ABC system (EC 3.6.3.17), encoded by unknown genes and g.31101.CDS.2489) or (g.31101.CDS.2139 or g.31101.CDS.2012) or g.31101.CDS.1722 or g.31101.CDS.1264 or g.31101.CDS.1391.
- L-asparagine [extracellular space] + H+ [extracellular space] <-> L-asparagine [cytosol] + H+ [cytosol]. L-asparagine reversible transport via proton symport, no gene assigned.
- arsenite [extracellular space] <-> arsenite [cytosol]. arsenite transport via diffusion, encoded by g.31101.CDS.1061.
- arsenate [extracellular space] <-> arsenate [cytosol]. Arsenate transport via permease, encoded by g.31101.CDS.1061.
- L-aspartate(1-) [extracellular space] + H+ [extracellular space] <-> L-aspartate(1-) [cytosol] + H+ [cytosol]. L-aspartate reversible transport via proton symport, no gene assigned.
- ATP [cytosol] + Biotin [extracellular space] + H2O [cytosol] -> ADP [cytosol] + Biotin [cytosol] + H+ [cytosol] + phosphate [cytosol]. Biotin transport via ABC system, encoded by g.31101.CDS.1694.
- butyrate [extracellular space] + H+ [extracellular space] <-> butyrate [cytosol] + H+ [cytosol]. Butyrate Transport via Proton Symport, Reversible, no gene assigned.
- calcium(2+) [extracellular space] + H+ [cytosol] -> calcium(2+) [cytosol] + H+ [extracellular space]. Calcium transport via proton antiport, irreversible, encoded by unknown gene.
- ATP [cytosol] + Cob(I)alamin [extracellular space] + H2O [cytosol] -> ADP [cytosol] + Cob(I)alamin [cytosol] + H+ [cytosol] + phosphate [cytosol]. Cob(1)alamin transport via ABC system (EC 3.6.3.33), encoded by unknown gene and g.31101.CDS.1477 and unknown gene and g.31101.CDS.1023.
- ATP [cytosol] + Cob(II)alamin [extracellular space] + H2O [cytosol] -> ADP [cytosol] + Cob(II)alamin [cytosol] + H+ [cytosol] + phosphate [cytosol]. Cob(II)alamin transport via ABC system, encoded by g.31101.CDS.1477 and g.31101.CDS.1023 and unknown gene.
- ATP [cytosol] + Cadmium [cytosol] + H2O [cytosol] -> ADP [cytosol] + Cadmium [extracellular space] + H+ [cytosol] + phosphate [cytosol]. cadmium transport out via ABC system (EC 3.6.3.3, 3.6.3.46), encoded by g.31101.CDS.1931 or g.31101.CDS.2847 or g.31101.CDS.803 or g.31101.CDS.63 or g.31101.CDS.233 or g.31101.CDS.153 or g.31101.CDS.3148.
- ATP [cytosol] + cellobiose [extracellular space] + H2O [cytosol] -> ADP [cytosol] + cellobiose [cytosol] + H+ [cytosol] + phosphate [cytosol]. Cellobiose transport via ATP transporter, no gene assigned.
- ATP [cytosol] + L-cysteinylglycine [extracellular space] + H2O [cytosol] -> ADP [cytosol] + L-cysteinylglycine [cytosol] + H+ [cytosol] + phosphate [cytosol]. L-cysteinylglycine transport via ABC system, encoded by g.31101.CDS.1837 or g.31101.CDS.1027.
- CO2 [extracellular space] <-> CO2 [cytosol]. CO2 Transporter via Diffusion, encoded by unknown gene.
- chromate [cytosol] + H+ [extracellular space] <-> chromate [extracellular space] + H+ [cytosol]. chromate transport out via proton antiport, encoded by g.31101.CDS.0.
- cytosine [extracellular space] + H+ [extracellular space] -> cytosine [cytosol] + H+ [cytosol]. cytosine transport in via proton symport, encoded by g.31101.CDS.615 or g.31101.CDS.1990.
- L-cysteine [extracellular space] + H+ [extracellular space] <-> L-cysteine [cytosol] + H+ [cytosol]. L-cysteine reversible transport via proton symport, no gene assigned.
- Cytidine [extracellular space] + H+ [extracellular space] <-> Cytidine [cytosol] + H+ [cytosol]. Cytidine Transport in via Proton Symport, Reversible, no gene assigned.
- 2-deoxyadenosine [extracellular space] + H+ [extracellular space] <-> 2-deoxyadenosine [cytosol] + H+ [cytosol]. deoxyadenosine transport in via proton symport reversible, no gene assigned.
- meso-2,6-Diaminoheptanedioate [extracellular space] + ATP [cytosol] + H2O [cytosol] -> meso-2,6-Diaminoheptanedioate [cytosol] + ADP [cytosol] + H+ [cytosol] + phosphate [cytosol]. M-diaminopimelic acid ABC transport, encoded by unknown gene.
- 2-Dehydro-3-deoxy-D-gluconate [extracellular space] + H+ [extracellular space] <-> 2-Dehydro-3-deoxy-D-gluconate [cytosol] + H+ [cytosol]. 2-dehydro-3-deoxy-D-gluconate transport via proton symport, reversible, encoded by g.31101.CDS.2516.
- Deoxyguanosine [extracellular space] + H+ [extracellular space] <-> Deoxyguanosine [cytosol] + H+ [cytosol]. Deoxyguanosine transport via proton symport reversible, no gene assigned.
- ATP [cytosol] + 2-deoxy-D-ribose [extracellular space] + H2O [cytosol] -> ADP [cytosol] + 2-deoxy-D-ribose [cytosol] + H+ [cytosol] + phosphate [cytosol]. Deoxyribose transport via ABC system, encoded by g.31101.CDS.1805 and (g.31101.CDS.850 or g.31101.CDS.1880) and (g.31101.CDS.1369 or g.31101.CDS.1294 or g.31101.CDS.214) and (g.31101.CDS.1487 or g.31101.CDS.2912 or g.31101.CDS.385).
- etha [extracellular space] + H+ [extracellular space] -> Ethanolamine [cytosol] + H+ [cytosol]. Ethanolamine transport in via proton symport, encoded by g.31101.CDS.3100 or g.31101.CDS.1120.
- ethanol [extracellular space] <-> ethanol [cytosol]. Ethanol Reversible Transport, no gene assigned.
- ATP [cytosol] + Fe2+ [extracellular space] + H2O [cytosol] -> ADP [cytosol] + Fe2+ [cytosol] + H+ [cytosol] + phosphate [cytosol]. iron (II) transport via ABC system, encoded by g.31101.CDS.1958 or g.31101.CDS.2117 or g.31101.CDS.378.
- ATP [cytosol] + Fe3+ [extracellular space] + H2O [cytosol] -> ADP [cytosol] + Fe3+ [cytosol] + H+ [cytosol] + phosphate [cytosol]. iron (III) transport via ABC system (EC 3.6.3.30), encoded by unknown gene.
- ATP [cytosol] + Ferrichrome [extracellular space] + H2O [cytosol] -> ADP [cytosol] + Ferrichrome [cytosol] + H+ [cytosol] + phosphate [cytosol]. Ferrichrome transport via ABC module, encoded by unknown gene and g.31101.CDS.1110 and g.31101.CDS.1400.
- Folate [extracellular space] + H+ [extracellular space] <-> Folate [cytosol] + H+ [cytosol]. Folate transport via proton simport, encoded by unknown gene.
- Formate [extracellular space] + H+ [extracellular space] <-> Formate [cytosol] + H+ [cytosol]. formate transport in via proton symport, no gene assigned.
- D-Fructose [extracellular space] + Phosphoenolpyruvate [cytosol] -> D-Fructose 1-phosphate [cytosol] + pyruvate [cytosol]. D-fructose transport via PEP:Pyr PTS, encoded by unknown gene and g.31101.CDS.572 and (g.31101.CDS.1948 or g.31101.CDS.2087) and unknown genes.
- Fumarate [extracellular space] + H+ [extracellular space] <-> Fumarate [cytosol] + H+ [cytosol]. fumarate reversible transport via symport, encoded by g.31101.CDS.239 or g.31101.CDS.2314 or g.31101.CDS.655 or g.31101.CDS.2377.
- galactitol [extracellular space] + Phosphoenolpyruvate [cytosol] -> Galactitol 1-phosphate [cytosol] + pyruvate [cytosol]. Galactitol transport via PEP:Pyr PTS, encoded by (g.31101.CDS.2087 or g.31101.CDS.1948) and unknown gene and g.31101.CDS.572 and unknown genes.
- ATP [cytosol] + D-Galactose [extracellular space] + H2O [cytosol] -> ADP [cytosol] + D-Galactose [cytosol] + H+ [cytosol] + phosphate [cytosol]. D-galactose transport via ABC system (EC 3.6.3.17), encoded by g.31101.CDS.1610 and (g.31101.CDS.1053 or g.31101.CDS.2848) and g.31101.CDS.1192.
- D-Glucosamine [extracellular space] + Phosphoenolpyruvate [cytosol] -> D-Glucosamine 6-phosphate [cytosol] + pyruvate [cytosol]. D-glucosamine transport via PEP:Pyr PTS, encoded by g.31101.CDS.572 and (g.31101.CDS.2087 or g.31101.CDS.1948).
- glycolaldehyde [extracellular space] <-> glycolaldehyde [cytosol]. Glycoaldehydye reversible transport, no gene assigned.
- ATP [cytosol] + D-glucose [extracellular space] + H2O [cytosol] -> ADP [cytosol] + D-glucose [cytosol] + H+ [cytosol] + phosphate [cytosol]. D-glucose transport via ABC system (EC 3.6.3.17), encoded by (g.31101.CDS.2489 and unknown genes or (g.31101.CDS.2012 or g.31101.CDS.2139).
- D-glucose [extracellular space] + Phosphoenolpyruvate [cytosol] -> D-Glucose 6-phosphate [cytosol] + pyruvate [cytosol]. D-glucose transport via PEP:Pyr PTS, encoded by (g.31101.CDS.2872 and g.31101.CDS.2872 and g.31101.CDS.2872) or (g.31101.CDS.572 and g.31101.CDS.2872 and g.31101.CDS.2872 and (g.31101.CDS.2087 or g.31101.CDS.1948) and g.31101.CDS.2872) or (g.31101.CDS.1052 and g.31101.CDS.1052).
- ATP [cytosol] + L-glutamine [extracellular space] + H2O [cytosol] -> ADP [cytosol] + L-glutamine [cytosol] + H+ [cytosol] + phosphate [cytosol]. L-glutamine transport via ABC system (EC 3.6.3.21), encoded by unknown gene and g.31101.CDS.1796 and unknown gene.
- L-glutamine [extracellular space] + H+ [extracellular space] <-> L-glutamine [cytosol] + H+ [cytosol]. L-glutamine reversible transport via proton symport, no gene assigned.
- L-glutamate(1-) [extracellular space] + H+ [extracellular space] <-> L-glutamate(1-) [cytosol] + H+ [cytosol]. L-glutamate transport via proton symport, reversible, encoded by g.31101.CDS.3138 or g.31101.CDS.28 or g.31101.CDS.2723.
- ATP [cytosol] + Glycyl-L-asparagine [extracellular space] + H2O [cytosol] -> ADP [cytosol] + Glycyl-L-asparagine [cytosol] + H+ [cytosol] + phosphate [cytosol]. Glycyl-L-asparagine transport via ABC system, encoded by g.31101.CDS.1837 or g.31101.CDS.1027.
- ATP [cytosol] + Glycyl-L-aspartate [extracellular space] + H2O [cytosol] -> ADP [cytosol] + Glycyl-L-aspartate [cytosol] + H+ [cytosol] + phosphate [cytosol]. Glycyl-L-aspartate transport via ABC system, encoded by g.31101.CDS.1837 or g.31101.CDS.1027.
- ATP [cytosol] + Glycerol 3-phosphate [extracellular space] + H2O [cytosol] -> ADP [cytosol] + Glycerol 3-phosphate [cytosol] + H+ [cytosol] + phosphate [cytosol]. sn-Glycerol 3-phosphate transport via ABC system (EC 3.6.3.20), encoded by g.31101.CDS.2485.
- ATP [cytosol] + Gly-Cys [extracellular space] + H2O [cytosol] -> ADP [cytosol] + Gly-Cys [cytosol] + H+ [cytosol] + phosphate [cytosol]. Gly-Cys ABC transporter, encoded by g.31101.CDS.1837 or g.31101.CDS.1027.
- Glycerol [cytosol] <-> Glycerol [extracellular space]. Glycerol Transport via Channel, no gene assigned.
- ATP [cytosol] + Glycyl-L-glutamine [extracellular space] + H2O [cytosol] -> ADP [cytosol] + Glycyl-L-glutamine [cytosol] + H+ [cytosol] + phosphate [cytosol]. Glycyl-L-glutamine transport via ABC system, encoded by g.31101.CDS.1837 or g.31101.CDS.1027.
- ATP [cytosol] + Glycyl-L-glutamate [extracellular space] + H2O [cytosol] -> ADP [cytosol] + Glycyl-L-glutamate [cytosol] + H+ [cytosol] + phosphate [cytosol]. Glycyl-L-glutamate transport via ABC system, encoded by g.31101.CDS.1837 or g.31101.CDS.1027.
- Glycylleucine [extracellular space] + H+ [extracellular space] -> Glycylleucine [cytosol] + H+ [cytosol]. Transport of Glycylleucine by the Apical Pept1 Amino Acid Transporters, encoded by g.31101.CDS.1837 or g.31101.CDS.1027.
- ATP [cytosol] + Glycyl-L-methionine [extracellular space] + H2O [cytosol] -> ADP [cytosol] + Glycyl-L-methionine [cytosol] + H+ [cytosol] + phosphate [cytosol]. Glycyl-L-methionine transport via ABC system, encoded by g.31101.CDS.1837 or g.31101.CDS.1027.
- ATP [cytosol] + Glycylphenylalanine [extracellular space] + H2O [cytosol] -> ADP [cytosol] + Glycylphenylalanine [cytosol] + H+ [cytosol] + phosphate [cytosol]. Glycyl-L-phenylalanine transport via ABC system, encoded by g.31101.CDS.1837 or g.31101.CDS.1027.
- ATP [cytosol] + Glycylproline [extracellular space] + H2O [cytosol] -> ADP [cytosol] + Glycylproline [cytosol] + H+ [cytosol] + phosphate [cytosol]. Glycyl-L-proline transport via ABC system, encoded by g.31101.CDS.1837 or g.31101.CDS.1027.
- ATP [cytosol] + Glycyl-L-tyrosine [extracellular space] + H2O [cytosol] -> ADP [cytosol] + Glycyl-L-tyrosine [cytosol] + H+ [cytosol] + phosphate [cytosol]. Glycyl-L-tyrosine transport via ABC system, encoded by g.31101.CDS.1837 or g.31101.CDS.1027.
- Glycine [extracellular space] + Sodium [extracellular space] <-> Glycine [cytosol] + Sodium [cytosol]. glycine reversible transport via sodium symport, encoded by g.31101.CDS.2849.
- Guanine [extracellular space] <-> Guanine [cytosol]. Transport of Guanine, no gene assigned.
- Guanine [extracellular space] + H+ [extracellular space] -> Guanine [cytosol] + H+ [cytosol]. guanine transport in via proton symport, no gene assigned.
- H2O [extracellular space] <-> H2O [cytosol]. H2O Transport via Diffusion, encoded by unknown gene.
- Hydrogen sulfide [extracellular space] <-> Hydrogen sulfide [cytosol]. h2s transport (diffusion), no gene assigned.
- Hydrogen [cytosol] <-> Hydrogen [extracellular space]. hydrogen transport, no gene assigned.
- ATP [cytosol] + H2O [cytosol] + Protoheme [extracellular space] -> ADP [cytosol] + H+ [cytosol] + Protoheme [cytosol] + phosphate [cytosol]. Heme transport via ABC system (EC 3.6.3.41), encoded by unknown gene.
- ATP [cytosol] + H2O [cytosol] + Hg2+ [cytosol] -> ADP [cytosol] + H+ [cytosol] + Hg2+ [extracellular space] + phosphate [cytosol]. Mercury (Hg+2) ABC transporter, encoded by g.31101.CDS.3148 or g.31101.CDS.153 or g.31101.CDS.233 or g.31101.CDS.63 or g.31101.CDS.2847 or g.31101.CDS.803 or g.31101.CDS.1931.
- H+ [extracellular space] + L-histidine [extracellular space] <-> H+ [cytosol] + L-histidine [cytosol]. L-histidine reversible transport via proton symport, no gene assigned.
- Hypoxanthine [extracellular space] -> Hypoxanthine [cytosol]. Hypoxanthine transport irreversible, encoded by g.31101.CDS.610.
- ATP [cytosol] + H2O [cytosol] + L-isoleucine [extracellular space] -> ADP [cytosol] + H+ [cytosol] + L-isoleucine [cytosol] + phosphate [cytosol]. L-isoleucine transport via ABC system, encoded by g.31101.CDS.2384 or g.31101.CDS.2578 or g.31101.CDS.2022 or g.31101.CDS.2685.
- H+ [extracellular space] + L-isoleucine [extracellular space] <-> H+ [cytosol] + L-isoleucine [cytosol]. L-isoleucine reversible transport via proton symport, encoded by g.31101.CDS.2907 or g.31101.CDS.2120.
- ATP [cytosol] + H2O [cytosol] + L-leucine [extracellular space] -> ADP [cytosol] + H+ [cytosol] + L-leucine [cytosol] + phosphate [cytosol]. L-leucine transport via ABC system, encoded by g.31101.CDS.2384 or g.31101.CDS.2578 or g.31101.CDS.2022 or g.31101.CDS.2685 or g.31101.CDS.2298.
- H+ [extracellular space] + L-leucine [extracellular space] <-> H+ [cytosol] + L-leucine [cytosol]. L-leucine reversible transport via proton symport, encoded by g.31101.CDS.2907 or g.31101.CDS.2120.
- H+ [extracellular space] + L-lysinium(1+) [extracellular space] <-> H+ [cytosol] + L-lysinium(1+) [cytosol]. L-lysine reversible transport via proton symport, no gene assigned.
- ATP [cytosol] + H2O [cytosol] + Maltohexaose [extracellular space] -> ADP [cytosol] + H+ [cytosol] + Maltohexaose [cytosol] + phosphate [cytosol]. maltohexaose transport via ABC system, encoded by g.31101.CDS.2665.
- ATP [cytosol] + H2O [cytosol] + maltotriose [extracellular space] -> ADP [cytosol] + H+ [cytosol] + maltotriose [cytosol] + phosphate [cytosol]. Maltotriose transport via ABC system (EC 3.6.3), encoded by unknown genes and g.31101.CDS.2665 and unknown gene.
- ATP [cytosol] + H2O [cytosol] + Maltose [extracellular space] -> ADP [cytosol] + H+ [cytosol] + Maltose [cytosol] + phosphate [cytosol]. maltose transport via ABC system (EC 3.6.3.19), encoded by (g.31101.CDS.2489 and unknown genes or (g.31101.CDS.2139 or g.31101.CDS.2012) or (unknown gene and g.31101.CDS.2665 and unknown gene).
- Maltose [extracellular space] + Phosphoenolpyruvate [cytosol] -> Maltose 6-phosphate [cytosol] + pyruvate [cytosol]. maltose transport via PEP:Pyr PTS, encoded by g.31101.CDS.1052 and g.31101.CDS.572 and g.31101.CDS.1052 and (g.31101.CDS.1948 or g.31101.CDS.2087).
- ATP [cytosol] + H2O [cytosol] + D-Mannose [extracellular space] -> ADP [cytosol] + H+ [cytosol] + D-Mannose [cytosol] + phosphate [cytosol]. mannose transport via ABC transporter, no gene assigned.
- D-Mannose [extracellular space] + Phosphoenolpyruvate [cytosol] -> D-Mannose 6-phosphate [cytosol] + pyruvate [cytosol]. D-mannose transport via PEP:Pyr PTS, encoded by g.31101.CDS.2168 or (g.31101.CDS.2460 and unknown genes and (g.31101.CDS.2087 or g.31101.CDS.1948) and g.31101.CDS.572).
- ATP [cytosol] + H2O [cytosol] + L-methionyl-L-alanine [extracellular space] -> ADP [cytosol] + H+ [cytosol] + L-methionyl-L-alanine [cytosol] + phosphate [cytosol]. L-methionyl-L-alanine transport via ABC system, encoded by g.31101.CDS.1837 or g.31101.CDS.1027.
- H+ [extracellular space] + L-methionine [extracellular space] <-> H+ [cytosol] + L-methionine [cytosol]. L-methionine reversible transport via proton symport, no gene assigned.
- Menaquinone 8 [cytosol] <-> Menaquinone 8 [extracellular space]. Menaquinone Secretion/ Uptake (Menaquinone 8), no gene assigned.
- D-Mannitol [extracellular space] + Phosphoenolpyruvate [cytosol] -> D-Mannitol 1-phosphate [cytosol] + pyruvate [cytosol]. mannitol transport via PEP:Pyr PTS, encoded by g.31101.CDS.572 and (g.31101.CDS.2087 or g.31101.CDS.1948) and unknown genes.
- H+ [extracellular space] + Mn2+ [extracellular space] -> H+ [cytosol] + Mn2+ [cytosol]. manganese transport in via proton symport, encoded by unknown gene.
- H+ [cytosol] + Nicotinate [cytosol] <-> H+ [extracellular space] + Nicotinate [extracellular space]. Nicotinic acid transport by proton symport reversible, no gene assigned.
- H+ [extracellular space] + Sodium [cytosol] <-> H+ [cytosol] + Sodium [extracellular space]. Sodium Proton Antiporter (H:Na Is 1:1), encoded by g.31101.CDS.1935 or (unknown gene and g.31101.CDS.1935).
- Ammonium [extracellular space] <-> Ammonium [cytosol]. Transport of Ammonium ion, encoded by g.31101.CDS.3006.
- ATP [cytosol] + H2O [cytosol] + Nitrate [extracellular space] -> ADP [cytosol] + H+ [cytosol] + Nitrate [cytosol] + phosphate [cytosol]. nitrate transport via ABC system, encoded by g.31101.CDS.487.
- O2 [extracellular space] <-> O2 [cytosol]. O2 Transport (Diffusion), encoded by unknown gene.
- H+ [extracellular space] + Ornithine [extracellular space] <-> H+ [cytosol] + Ornithine [cytosol]. orntithine reversible transport in via proton symport, no gene assigned.
- ATP [cytosol] + H2O [cytosol] + Lead [cytosol] -> ADP [cytosol] + H+ [cytosol] + Lead [extracellular space] + phosphate [cytosol]. Lead (Pb+2) ABC transporter, encoded by g.31101.CDS.803 or g.31101.CDS.2847 or g.31101.CDS.1931 or g.31101.CDS.3148 or g.31101.CDS.153 or g.31101.CDS.233 or g.31101.CDS.63.
- H+ [extracellular space] + L-phenylalanine [extracellular space] <-> H+ [cytosol] + L-phenylalanine [cytosol]. L-phenylalanine reversible transport via proton symport, no gene assigned.
- ATP [cytosol] + H2O [cytosol] + phosphate [extracellular space] -> ADP [cytosol] + H+ [cytosol] + 2 phosphate [cytosol]. phosphate transport via ABC system (EC 3.6.3.27), encoded by g.31101.CDS.2819 and g.31101.CDS.2763 and g.31101.CDS.2677 and g.31101.CDS.2898.
- H+ [extracellular space] + phosphate [extracellular space] <-> H+ [cytosol] + phosphate [cytosol]. Transport of Orthophosphate, encoded by g.31101.CDS.1364.
- 3 Sodium [extracellular space] + phosphate [extracellular space] -> 3 Sodium [cytosol] + phosphate [cytosol]. PIt7ir, encoded by g.31101.CDS.1720.
- propionate [cytosol] -> propionate [extracellular space]. propionate transporter, irreversible, no gene assigned.
- H+ [cytosol] + Diphosphate [cytosol] -> H+ [extracellular space] + Diphosphate [extracellular space]. Diphosphate export via proton symport, encoded by g.31101.CDS.1364.
- Sodium [extracellular space] + L-proline [extracellular space] <-> Sodium [cytosol] + L-proline [cytosol]. proline transporter, encoded by g.31101.CDS.2437.
- ATP [cytosol] + H2O [cytosol] + Putrescine [extracellular space] -> ADP [cytosol] + H+ [cytosol] + phosphate [cytosol] + Putrescine [cytosol]. Putrescine-ABC transport (EC 3.6.3.31), encoded by g.31101.CDS.2283 and g.31101.CDS.2583 and (g.31101.CDS.1752 or g.31101.CDS.2708) and unknown genes.
- ATP [cytosol] + H2O [cytosol] + Pyridoxamine [extracellular space] -> ADP [cytosol] + H+ [cytosol] + phosphate [cytosol] + Pyridoxamine [cytosol]. Pyridoxamine transport via ECF transporter, no gene assigned.
- ATP [cytosol] + H2O [cytosol] + Pyridoxine [extracellular space] -> ADP [cytosol] + H+ [cytosol] + phosphate [cytosol] + Pyridoxine [cytosol]. Pyridoxine transport via ECF transporter, no gene assigned.
- ATP [cytosol] + H2O [cytosol] + Pyridoxal [extracellular space] -> ADP [cytosol] + H+ [cytosol] + phosphate [cytosol] + Pyridoxal [cytosol]. Pyridoxal transport via ECF transporter, no gene assigned.
- ATP [cytosol] + H2O [cytosol] + Ubiquinone-8 [extracellular space] -> ADP [cytosol] + H+ [cytosol] + phosphate [cytosol] + Ubiquinone-8 [cytosol]. Ubiquinone-8 uptake via ABC transporter, no gene assigned.
- Phosphoenolpyruvate [cytosol] + Salicin [extracellular space] -> pyruvate [cytosol] + Salicin 6-phosphate [cytosol]. salicin transport via PEP:Pyr PTS, encoded by (g.31101.CDS.1948 or g.31101.CDS.2087) and (g.31101.CDS.2327 or g.31101.CDS.761 or g.31101.CDS.863 or g.31101.CDS.452 or g.31101.CDS.2881 or g.31101.CDS.1025) and g.31101.CDS.572 and (g.31101.CDS.452 or g.31101.CDS.863 or g.31101.CDS.1025 or g.31101.CDS.2881 or g.31101.CDS.2327 or g.31101.CDS.761) and (g.31101.CDS.452 or g.31101.CDS.863 or g.31101.CDS.2881 or g.31101.CDS.1025 or g.31101.CDS.761 or g.31101.CDS.2327).
- Phosphoenolpyruvate [cytosol] + D-glucitol [extracellular space] -> pyruvate [cytosol] + D-Sorbitol 6-phosphate [cytosol]. D sorbitol transport via PEPPyr PTS, encoded by g.31101.CDS.572 and unknown genes and (g.31101.CDS.1948 or g.31101.CDS.2087) and unknown gene.
- H+ [extracellular space] + L-serine [extracellular space] <-> H+ [cytosol] + L-serine [cytosol]. L-serine reversible transport via proton symport, no gene assigned.
- ATP [cytosol] + H2O [cytosol] + Siroheme [extracellular space] -> ADP [cytosol] + H+ [cytosol] + phosphate [cytosol] + Siroheme [cytosol]. Siroheme transport via ABC system, no gene assigned.
- H+ [extracellular space] + sulfate [extracellular space] <-> H+ [cytosol] + sulfate [cytosol]. sulfate transport in via proton symport, encoded by g.31101.CDS.466.
- ATP [cytosol] + H2O [cytosol] + Spermidine [extracellular space] -> ADP [cytosol] + H+ [cytosol] + phosphate [cytosol] + Spermidine [cytosol]. spermidine transport via ABC system (EC 3.6.3.31), encoded by g.31101.CDS.2583 and g.31101.CDS.2283 and unknown genes and (g.31101.CDS.2708 or g.31101.CDS.1752) and unknown genes.
- H+ [extracellular space] + Succinate [extracellular space] <-> H+ [cytosol] + Succinate [cytosol]. succinate transport via proton symport, no gene assigned.
- Phosphoenolpyruvate [cytosol] + Sucrose [extracellular space] -> pyruvate [cytosol] + Sucrose 6-phosphate [cytosol]. sucrose transport via PEP:Pyr PTS, encoded by (g.31101.CDS.2087 or g.31101.CDS.1948) and g.31101.CDS.572 and (g.31101.CDS.2316 or g.31101.CDS.2163) and (g.31101.CDS.2316 or g.31101.CDS.2163).
- ATP [cytosol] + H2O [cytosol] + Taurine [extracellular space] -> ADP [cytosol] + H+ [cytosol] + phosphate [cytosol] + Taurine [cytosol]. taurine transport via ABC system (EC 3.6.3.36), encoded by g.31101.CDS.487.
- H+ [extracellular space] + Thymidine [extracellular space] <-> H+ [cytosol] + Thymidine [cytosol]. Thymidine Transport in via Proton Symport Reversible, no gene assigned.
- H+ [cytosol] + Thiamin [extracellular space] <-> H+ [extracellular space] + Thiamin [cytosol]. Thiamine Transport in via Proton Antiport, encoded by g.31101.CDS.1990 or g.31101.CDS.615.
- H+ [extracellular space] + L-threonine [extracellular space] <-> H+ [cytosol] + L-threonine [cytosol]. L-threonine reversible transport via proton symport, no gene assigned.
- Phosphoenolpyruvate [cytosol] + Trehalose [extracellular space] -> pyruvate [cytosol] + alpha,alpha-Trehalose 6-phosphate [cytosol]. trehalose transport via PEP:Pyr PTS (EC 2.7.1.69), encoded by g.31101.CDS.572 and g.31101.CDS.2542 and (g.31101.CDS.2087 or g.31101.CDS.1948) and g.31101.CDS.2542.
- H+ [extracellular space] + L-tryptophan [extracellular space] <-> H+ [cytosol] + L-tryptophan [cytosol]. L-tryptophan reversible transport via proton symport, encoded by unknown gene.
- H+ [extracellular space] + L-tyrosine [extracellular space] <-> H+ [cytosol] + L-tyrosine [cytosol]. L-tyrosine reversible transport via proton symport, no gene assigned.
- H+ [extracellular space] + uracil [extracellular space] -> H+ [cytosol] + uracil [cytosol]. uracil transport in via proton symport, encoded by g.31101.CDS.1990 or g.31101.CDS.615.
- ATP [cytosol] + H2O [cytosol] + L-valine [extracellular space] -> ADP [cytosol] + H+ [cytosol] + phosphate [cytosol] + L-valine [cytosol]. L-valine transport via ABC system, encoded by g.31101.CDS.2384 or g.31101.CDS.2578 or g.31101.CDS.2022 or g.31101.CDS.2685.
- H+ [extracellular space] + L-valine [extracellular space] <-> H+ [cytosol] + L-valine [cytosol]. L-valine reversible transport via proton symport, encoded by g.31101.CDS.2907 or g.31101.CDS.2120.
- H+ [extracellular space] + Xanthine [extracellular space] -> H+ [cytosol] + Xanthine [cytosol]. xanthine transport in via proton symport, encoded by g.31101.CDS.1040.
- ATP [cytosol] + H2O [cytosol] + aldehydo-D-xylose [extracellular space] -> ADP [cytosol] + H+ [cytosol] + phosphate [cytosol] + aldehydo-D-xylose [cytosol]. D-xylose transport via ABC system, no gene assigned.
- aldehydo-D-xylose [extracellular space] <-> aldehydo-D-xylose [cytosol]. D-Xylose Reversible Transport, encoded by g.31101.CDS.2217.
- ATP [cytosol] + H2O [cytosol] + Zinc [extracellular space] -> ADP [cytosol] + H+ [cytosol] + phosphate [cytosol] + Zinc [cytosol]. zinc transport via ABC system (EC 3.6.3.5), encoded by g.31101.CDS.2156 and g.31101.CDS.2505 and g.31101.CDS.2278.
- L-glutamate(1-) [extracellular space] + Sodium [extracellular space] -> L-glutamate(1-) [cytosol] + Sodium [cytosol]. Major Facilitator (Mfs) Tcdb:2.A.18.6.3, encoded by g.31101.CDS.3138 or g.31101.CDS.2723 or g.31101.CDS.28.
- Chloride [extracellular space] <-> Chloride [cytosol]. Major Facilitator(MFS) TCDB:2.A.1.14.6, encoded by unknown gene.
- Co2+ [cytosol] <-> Co2+ [extracellular space]. cobalt transport in/out via permease (no H+), encoded by g.31101.CDS.2364.
- ATP [cytosol] + Co2+ [extracellular space] + H2O [cytosol] -> ADP [cytosol] + Co2+ [cytosol] + H+ [cytosol] + phosphate [cytosol]. Cobalt transport via ABC system, no gene assigned.
- ATP [cytosol] + Cu2+ [extracellular space] + H2O [cytosol] -> ADP [cytosol] + Cu2+ [cytosol] + H+ [cytosol] + phosphate [cytosol]. Copper transport via ABC system (EC 3.6.3.4), encoded by g.31101.CDS.63 or g.31101.CDS.233 or g.31101.CDS.153 or g.31101.CDS.3148 or g.31101.CDS.1931 or g.31101.CDS.803 or g.31101.CDS.2847.
- ATP [cytosol] + Cu2+ [cytosol] + H2O [cytosol] -> ADP [cytosol] + Cu2+ [extracellular space] + H+ [cytosol] + phosphate [cytosol]. Copper export via ATPase (EC 3.6.3, 3.6.3.4), encoded by g.31101.CDS.2847 or g.31101.CDS.803 or g.31101.CDS.1931 or g.31101.CDS.3148 or g.31101.CDS.153 or g.31101.CDS.233 or g.31101.CDS.63.
- potassium [extracellular space] <-> potassium [cytosol]. potassium transport via uniport reversible (facilitated diffusion), encoded by g.31101.CDS.1868.
- H+ [extracellular space] + potassium [cytosol] -> H+ [cytosol] + potassium [extracellular space]. potassium proton antiporter irreversible, encoded by g.31101.CDS.2272 or g.31101.CDS.2065.
- ATP [cytosol] + H2O [cytosol] + magnesium [extracellular space] -> ADP [cytosol] + H+ [cytosol] + magnesium [cytosol] + phosphate [cytosol]. magnesium transport via ABC system (EC 3.6.3.2), encoded by unknown gene.
- magnesium [cytosol] <-> magnesium [extracellular space]. magnesium transport in/out via permease (no H+), encoded by g.31101.CDS.2364.
- ATP [cytosol] + H2O [cytosol] + D-ribose [cytosol] -> ADP [cytosol] + H+ [cytosol] + phosphate [cytosol] + D-ribose [extracellular space]. D-ribose transport out via ABC system, encoded by (g.31101.CDS.850 or g.31101.CDS.1880) and g.31101.CDS.1805 and (g.31101.CDS.1369 or g.31101.CDS.1294 or g.31101.CDS.214) and (g.31101.CDS.385 or g.31101.CDS.1487 or g.31101.CDS.2912).
- ATP [cytosol] + H2O [cytosol] + D-ribose [extracellular space] -> ADP [cytosol] + H+ [cytosol] + phosphate [cytosol] + D-ribose [cytosol]. D-ribose transport via ABC system (EC 3.6.3.17), encoded by (g.31101.CDS.1294 or g.31101.CDS.214 or g.31101.CDS.1369) and (g.31101.CDS.2912 or g.31101.CDS.1487 or g.31101.CDS.385) and (g.31101.CDS.1880 or g.31101.CDS.850) and g.31101.CDS.1805.

Genes: g.31101.CDS.2087, g.31101.CDS.1948, g.31101.CDS.572, g.31101.CDS.1750, g.31101.CDS.777, g.31101.CDS.1477, g.31101.CDS.1023, g.31101.CDS.1837, g.31101.CDS.1027, g.31101.CDS.1990, g.31101.CDS.615, g.31101.CDS.863, g.31101.CDS.452, g.31101.CDS.1025, g.31101.CDS.2881, g.31101.CDS.761, g.31101.CDS.2327, g.31101.CDS.2489, g.31101.CDS.2139, g.31101.CDS.2012, g.31101.CDS.1722, g.31101.CDS.1264, g.31101.CDS.1391, g.31101.CDS.1061, g.31101.CDS.1694, g.31101.CDS.1931, g.31101.CDS.2847, g.31101.CDS.803, g.31101.CDS.63, g.31101.CDS.233, g.31101.CDS.153, g.31101.CDS.3148, g.31101.CDS.2364, g.31101.CDS.0, g.31101.CDS.2516, g.31101.CDS.1805, g.31101.CDS.850, g.31101.CDS.1880, g.31101.CDS.1369, g.31101.CDS.1294, g.31101.CDS.214, g.31101.CDS.1487, g.31101.CDS.2912, g.31101.CDS.385, g.31101.CDS.3100, g.31101.CDS.1120, g.31101.CDS.1958, g.31101.CDS.2117, g.31101.CDS.378, g.31101.CDS.1110, g.31101.CDS.1400, g.31101.CDS.239, g.31101.CDS.2314, g.31101.CDS.655, g.31101.CDS.2377, g.31101.CDS.1610, g.31101.CDS.1053, g.31101.CDS.2848, g.31101.CDS.1192, g.31101.CDS.2872, g.31101.CDS.1052, g.31101.CDS.1796, g.31101.CDS.3138, g.31101.CDS.28, g.31101.CDS.2723, g.31101.CDS.2485, g.31101.CDS.2849, g.31101.CDS.610, g.31101.CDS.2384, g.31101.CDS.2578, g.31101.CDS.2022, g.31101.CDS.2685, g.31101.CDS.2907, g.31101.CDS.2120, g.31101.CDS.1868, g.31101.CDS.2272, g.31101.CDS.2065, g.31101.CDS.2298, g.31101.CDS.2665, g.31101.CDS.2168, g.31101.CDS.2460, g.31101.CDS.1935, g.31101.CDS.3006, g.31101.CDS.487, g.31101.CDS.2819, g.31101.CDS.2763, g.31101.CDS.2677, g.31101.CDS.2898, g.31101.CDS.1364, g.31101.CDS.1720, g.31101.CDS.2437, g.31101.CDS.2283, g.31101.CDS.2583, g.31101.CDS.1752, g.31101.CDS.2708, g.31101.CDS.466, g.31101.CDS.2316, g.31101.CDS.2163, g.31101.CDS.2542, g.31101.CDS.1040, g.31101.CDS.2217, g.31101.CDS.2156, g.31101.CDS.2505, g.31101.CDS.2278